NP_bin_67_pep (JianfengLiu1/Biohydrogen_GEMs_iMeta): Fatty acid activation
Organism: an organism or community that the file does not name
3 reactions and 2 genes.
The model file names no subsystems; reactions are grouped by the subsystem or pathway that their identifiers have in BiGG, VMH, KEGG or MetaCyc, so a group may be only a fragment of its pathway.

- ATP + Coenzyme A + Hexadecanoate (n-C16:0) -> AMP + Palmitoyl-CoA (n-C16:0CoA) + Diphosphate in the cytosol. Fatty acid  CoA ligase  hexadecanoate (EC 6.2.1.3), encoded by NP_bin_67_GM001368 or NP_bin_67_GM001606.
- ATP + Coenzyme A + Hexadecenoate (n-C16:1) -> AMP + Hexadecenoyl-CoA (n-C16:1CoA) + Diphosphate in the cytosol. Fatty acid  CoA ligase  hexadecenoate, encoded by NP_bin_67_GM001368 or NP_bin_67_GM001606.
- ATP + Coenzyme A + Octadecenoate (n-C18:1) -> AMP + Octadecenoyl-CoA (n-C18:1CoA) + Diphosphate in the cytosol. Fatty acid  CoA ligase  octadecenoate, encoded by NP_bin_67_GM001368 or NP_bin_67_GM001606.

Genes: NP_bin_67_GM001368, NP_bin_67_GM001606